Phosphatidylcholine Biosynthesis PC(15:0/22:5(4Z,7Z,10Z,13Z,16Z)) (SMP0080509, PW081525)

Organism: Bos taurus
Category: Metabolite Pathway / Metabolic
Propagated by homology from SMP0014298

Summary
Phosphatidylcholines (PC) are a class of phospholipids that incorporate a phosphocholine headgroup into a diacylglycerol backbone. They are the most abundant phospholipid in eukaryotic cell membranes and has both structural and signalling roles. In eukaryotes, there exist two phosphatidylcholine biosynthesis pathways: the Kennedy pathway and the methylation pathway. The Kennedy pathway begins with the direct phosphorylation of free choline into phosphocholine followed by conversion into CDP-choline and subsequently phosphatidylcholine. It is the major synthesis route in animals. The methylation pathway involves the 3 successive methylations of phosphatidylethanolamine to form phosphatidylcholine. The first reaction of the Kennedy pathway involves the cytosol-localized enzyme choline/ethanolamine kinase catalyzing the conversion of choline into phosphocholine. Second, choline-phosphate cytidylyltransferase, localized to the endoplasmic reticulum membrane, catalyzes the conversion of phosphocholine to CDP-choline. Last, choline/ethanolaminephosphotransferase catalyzes phosphatidylcholine biosynthesis from CDP-choline. It requires either magnesium or manganese ions as cofactors. A parallel Kennedy pathway forms phosphatidylethanolamine from ethanolamine - the only difference being a different enzyme, ethanolamine-phosphate cytidylyltransferase, catalyzing the second step. Phosphatidylethanolamine is also synthesized from phosphatidylserine in the mitochondrial membrane by phosphatidylserine decarboxylase. Phosphatidylethanolamine funnels into the methylation pathway in which phosphatidylethanolamine N-methyltransferase (PEMT) then catalyzes three sequential N-methylation steps to convert phosphatidylethanolamine to phosphatidylcholine. PEMT uses S-adenosyl-L-methionine as a methyl donor.

Reactions
1. PS(15:0/22:5(4Z,7Z,10Z,13Z,16Z)) => Carbon dioxide + PE(15:0/22:5(4Z,7Z,10Z,13Z,16Z)); catalyst: Phosphatidylserine decarboxylase proenzyme, mitochondrial (PISD)
2. Transport: PE(15:0/22:5(4Z,7Z,10Z,13Z,16Z)) [Endoplasmic Reticulum Membrane] => PE(15:0/22:5(4Z,7Z,10Z,13Z,16Z)) [Mitochondrial membrane]
3. Transport: PE(15:0/22:5(4Z,7Z,10Z,13Z,16Z)) [Mitochondrial Inner Membrane] => PE(15:0/22:5(4Z,7Z,10Z,13Z,16Z)) [Mitochondrial membrane]
4. PE(15:0/22:5(4Z,7Z,10Z,13Z,16Z)) + S-Adenosylmethionine => S-Adenosylhomocysteine + PE-NMe(15:0/22:5(4Z,7Z,10Z,13Z,16Z)); catalyst: Phosphatidylethanolamine N-methyltransferase (PEMT)
5. PE-NMe(15:0/22:5(4Z,7Z,10Z,13Z,16Z)) + S-Adenosylmethionine => S-Adenosylhomocysteine + PE-NMe2(15:0/22:5(4Z,7Z,10Z,13Z,16Z)); catalyst: Phosphatidylethanolamine N-methyltransferase (PEMT); EC 2.1.1.71
6. PE-NMe2(15:0/22:5(4Z,7Z,10Z,13Z,16Z)) + S-Adenosylmethionine => S-Adenosylhomocysteine + PC(15:0/22:5(4Z,7Z,10Z,13Z,16Z)); catalyst: Phosphatidylethanolamine N-methyltransferase (PEMT); EC 2.1.1.71
7. Transport: PC(15:0/22:5(4Z,7Z,10Z,13Z,16Z)) [Endoplasmic Reticulum Membrane] => PC(15:0/22:5(4Z,7Z,10Z,13Z,16Z)) [Mitochondrial membrane]
8. Ethanolamine + Adenosine triphosphate => Adenosine diphosphate + Hydrogen Ion + O-Phosphoethanolamine; catalyst: Choline kinase alpha (CHKA); EC 2.7.1.82
9. Cytidine triphosphate + O-Phosphoethanolamine => CDP-Ethanolamine + Pyrophosphate; catalyst: Ethanolamine-phosphate cytidylyltransferase (PCYT2); EC 2.7.7.14
10. CDP-Ethanolamine + DG(15:0/22:5(4Z,7Z,10Z,13Z,16Z)/0:0) => Cytidine monophosphate + PE(15:0/22:5(4Z,7Z,10Z,13Z,16Z)); catalyst: Ethanolaminephosphotransferase 1 (SELENOI)
11. Choline + Adenosine triphosphate => Adenosine diphosphate + Phosphorylcholine; catalyst: Choline kinase alpha (CHKA)
12. Cytidine triphosphate + Phosphorylcholine => CDP-Choline + Pyrophosphate; catalyst: Ethanolamine-phosphate cytidylyltransferase (PCYT2); EC 2.7.7.15
13. DG(15:0/22:5(4Z,7Z,10Z,13Z,16Z)/0:0) + CDP-Choline => Cytidine monophosphate + PC(15:0/22:5(4Z,7Z,10Z,13Z,16Z)) + Hydrogen Ion; catalyst: Ethanolaminephosphotransferase 1 (SELENOI)

Proteins
Phosphatidylethanolamine N-methyltransferase (PEMT, Q7YRH6); Phosphatidylserine decarboxylase proenzyme, mitochondrial (PISD, Q58DH2); Ethanolamine-phosphate cytidylyltransferase (PCYT2, Q5EA75); Choline kinase alpha (CHKA, F1MI39); Ethanolaminephosphotransferase 1 (SELENOI, Q17QM4)

Metabolites
Adenosine diphosphate; Adenosine triphosphate; CDP-Choline; CDP-Ethanolamine; Carbon dioxide; Choline; Cytidine monophosphate; Cytidine triphosphate; DG(15:0/22:5(4Z,7Z,10Z,13Z,16Z)/0:0); Ethanolamine; Hydrogen Ion; O-Phosphoethanolamine; PC(15:0/22:5(4Z,7Z,10Z,13Z,16Z)); PE(15:0/22:5(4Z,7Z,10Z,13Z,16Z)); PE-NMe(15:0/22:5(4Z,7Z,10Z,13Z,16Z)); PE-NMe2(15:0/22:5(4Z,7Z,10Z,13Z,16Z)); PS(15:0/22:5(4Z,7Z,10Z,13Z,16Z)); Phosphorylcholine; Pyrophosphate; S-Adenosylhomocysteine; S-Adenosylmethionine

References
PMID 16305752, PMID 19393038, PMID 6859873